Cardiolipin Biosynthesis CL(16:0/22:5(7Z,10Z,13Z,16Z,19Z)/16:1(9Z)/18:2(9Z,12Z)) (SMP0282337)

Organism: Mus musculus
Category: Metabolite Pathway / Metabolic

Description
Cardiolipin (CL) is an important component of the inner mitochondrial membrane where it constitutes about 20% of the total lipid composition. It is essential for the optimal function of numerous enzymes that are involved in mitochondrial energy metabolism (Wikipedia). Cardiolipin biosynthesis occurs mainly in the mitochondria, but there also exists an alternative synthesis route for CDP-diacylglycerol that takes place in the endoplasmic reticulum. This second route may supplement this pathway. All membrane-localized enzymes are coloured dark green in the image. First, dihydroxyacetone phosphate (or glycerone phosphate) from glycolysis is used by the cytosolic enzyme glycerol-3-phosphate dehydrogenase [NAD(+)] to synthesize sn-glycerol 3-phosphate. Second, the mitochondrial outer membrane enzyme glycerol-3-phosphate acyltransferase esterifies an acyl-group to the sn-1 position of sn-glycerol 3-phosphate to form 1-acyl-sn-glycerol 3-phosphate (lysophosphatidic acid or LPA). Third, the enzyme 1-acyl-sn-glycerol-3-phosphate acyltransferase converts LPA into phosphatidic acid (PA or 1,2-diacyl-sn-glycerol 3-phosphate) by esterifying an acyl-group to the sn-2 position of the glycerol backbone. PA is then transferred to the inner mitochondrial membrane to continue cardiolipin synthesis. Fourth, magnesium-dependent phosphatidate cytidylyltransferase catalyzes the conversion of PA into CDP-diacylglycerol. Fifth, CDP-diacylglycerol--glycerol-3-phosphate 3-phosphatidyltransferase synthesizes phosphatidylglycerophosphate (PGP). Sixth, phosphatidylglycerophosphatase and protein-tyrosine phosphatase dephosphorylates PGP to form phosphatidylglycerol (PG). Last, cardiolipin synthase catalyzes the synthesis of cardiolipin by transferring a phosphatidyl group from a second CDP-diacylglycerol to PG. It requires a divalent metal cation cofactor.

References
PMID 3027100, PMID 3755721, PMID 3015943, PMID 1721057, PMID 16682971, PMID 16141072